Sphingolipid metabolism in an organism or community that the file does not name
Subsystem of curated_model_2017_09_19_13:24:49 (gulermalaria/iPfal17_curation), a genome-scale metabolic model of an organism or community that the file does not name. It holds 5 reactions and 6 genes.
The model file names no subsystems; reactions are grouped by the subsystem or pathway that their identifiers have in BiGG, VMH, KEGG or MetaCyc, so a group may be only a fragment of its pathway.

1. serine C-palmitoyltransferase (SERPT), EC 2.3.1.50
   H + Palmitoyl CoA n C160CoA + L_Serine → 3_Dehydrosphinganine + CO2 + Coenzyme_A  (cytoplasm)
   Genes: PF14_0155

2. 3-dehydrosphinganine reductase (3DSPHR), EC 1.1.1.102
   3_Dehydrosphinganine + H + Nicotinamide adenine dinucleotide phosphate reduced → NADP+ + Sphinganine  (cytoplasm)
   Genes: PFD0465c

3. Dihydrosphingosine N-acyltransferase (DSAT)
   LipidCoa + Sphinganine → Coenzyme_A + dihydroceramide + H  (cytoplasm)
   Genes: PFE0405c or PF14_0034

4. Sphingomyelin phosphodiesterase 3, neutral membrane (neutral sphingomyelinase II) (SMPD3l)
   H2O + sphingomyelin → Choline_phosphate + ceramide + H  (cytoplasm)
   Genes: PFL1870c

5. ceramide glucosyltransferase (UGCG)
   ceramide + UDPglucose → glucocerebroside + H + UDP  (cytoplasm)
   Genes: PF11_0427